Glycine, serine, alanine, and threonine metabolism in Lactobacillus plantarum WCFS1
Subsystem of AGORA 1.03 Lactobacillus plantarum WCFS1, a genome-scale metabolic model of Lactobacillus plantarum WCFS1. It holds 16 reactions and 18 genes.

1. L-2-amino-3-oxobutanoate decarboxylation (spontaneous) (AOBUTDs), EC 1.1.1.381
   L-2-amino-3-oxobutanoic acid + H+ => ammonioacetone + CO2  (cytosol)

2. aspartate kinase, irreversible (ASPKi)
   L-aspartate(1-) + ATP => 4-Phospho-L-aspartate + ADP  (cytosol)
   Genes: 220668.9.peg.1952 or 220668.9.peg.2368 or 220668.9.peg.2505 or 220668.9.peg.832

3. aspartate-semialdehyde dehydrogenase (ASAD), EC 1.2.1.11
   L-Aspartate 4-semialdehyde + NADP+ + phosphate <=> 4-Phospho-L-aspartate + H+ + NADPH  (cytosol)
   Genes: 220668.9.peg.1132 or 220668.9.peg.2160

4. glycine cleavage complex (GCCb), EC 2.1.2.10
   S-Aminomethyldihydrolipoylprotein + 5,6,7,8-Tetrahydrofolate => Dihydrolipolprotein + 5,10-Methylenetetrahydrofolate + Ammonium  (cytosol)
   Genes: 220668.9.peg.258

5. glycine-cleavage complex (GCCc), EC 1.8.1.4
   Dihydrolipolprotein + NAD+ => H+ + Lipoylprotein + NADH  (cytosol)
   Genes: 220668.9.peg.258 or 220668.9.peg.258

6. Glycine Hydroxymethyltransferase, Reversible (GHMT2r), EC 2.1.2.1
   L-serine + 5,6,7,8-Tetrahydrofolate <=> Glycine + H2O + 5,10-Methylenetetrahydrofolate  (cytosol)
   Genes: 220668.9.peg.2007

7. glycerate dehydrogenase (GLYD)
   H+ + 3-hydroxypyruvate + NADH <=> D-glycerate + NAD+  (cytosol)
   Genes: 220668.9.peg.662

8. Glycerate dehydrogenase (NADP) (GLYDy)
   H+ + 3-hydroxypyruvate + NADPH <=> D-glycerate + NADP+  (cytosol)
   Genes: 220668.9.peg.662

9. homoserine dehydrogenase (NADH) (HSDx)
   L-homoserine + NAD+ <=> L-Aspartate 4-semialdehyde + H+ + NADH  (cytosol)
   Genes: 220668.9.peg.2132 or 220668.9.peg.475

10. homoserine dehydrogenase (NADPH) (HSDy), EC 1.1.1.3
   L-homoserine + NADP+ <=> L-Aspartate 4-semialdehyde + H+ + NADPH  (cytosol)
   Genes: 220668.9.peg.2132 or 220668.9.peg.475

11. homoserine kinase (HSK), EC 2.7.1.39
   ATP + L-homoserine => ADP + H+ + O-phosphonato-L-homoserine(2-)  (cytosol)
   Genes: 220668.9.peg.380 or 220668.9.peg.476

12. Threonine Synthase (THRS), EC 4.2.3.1
   H2O + O-phosphonato-L-homoserine(2-) => phosphate + L-threonine  (cytosol)
   Genes: 220668.9.peg.2308

13. 3-Phospho-D-glycerateNAD+ 2-oxidoreductase (PGCDr)
   3-Phospho-D-glycerate + NAD+ <=> 3-phosphonatooxypyruvate(3-) + H+ + NADH  (cytosol)
   Genes: 220668.9.peg.167 or 220668.9.peg.2336

14. Phosphoserine Transaminase (PSERT), EC 2.6.1.52
   3-phosphonatooxypyruvate(3-) + L-glutamate(1-) => 2-Oxoglutarate + O-Phospho-L-serine  (cytosol)
   Genes: 220668.9.peg.168

15. Phosphoserine Phosphatase (L-Serine) (PSP_L), EC 3.1.3.3
   H2O + O-Phospho-L-serine => phosphate + L-serine  (cytosol)

16. d_Serine deaminase (SERD_D), EC 4.3.1.18
   D-serine => Ammonium + pyruvate  (cytosol)
   Genes: 220668.9.peg.2324